test (TheAngryFox/ModelExplorer): Transport, extracellular
Organism: Saccharomyces cerevisiae S288C
10 reactions.
The model file names no subsystems; reactions are grouped by the subsystem or pathway that their identifiers have in BiGG, VMH, KEGG or MetaCyc, so a group may be only a fragment of its pathway.

- 2-methylbutyl acetate_C7H14O2 [cytoplasm] → 2-methylbutyl acetate_C7H14O2 [extracellular]. 2-methylbutyl transport (extracellular), no gene assigned.
- 2-methylbutyraldehyde_C5H10O [cytoplasm] ⇌ 2-methylbutyraldehyde_C5H10O [extracellular]. 2-Methylbutanal transport (extracellular), no gene assigned.
- 2-methyl-1-butanol_C5H12O [cytoplasm] ⇌ 2-methyl-1-butanol_C5H12O [extracellular]. 2-methyl-1-butanol transport (extracellular), no gene assigned.
- 2-methylpropanal_C4H8O [cytoplasm] ⇌ 2-methylpropanal_C4H8O [extracellular]. 2-methylpropanal transport (extracellular), no gene assigned.
- 2-phenylethanol_C8H10O [extracellular] ⇌ 2-phenylethanol_C8H10O [cytoplasm]. 2-phenylethanol reversible transport, no gene assigned.
- 3-Carboxy-3-hydroxy-4-methylpentanoate_C7H12O5 [cytoplasm] ⇌ 3-Carboxy-3-hydroxy-4-methylpentanoate_C7H12O5 [extracellular]. 2-Isopropylmalate transport, diffusion, no gene assigned.
- 3-Methylbutanal_C5H10O [cytoplasm] ⇌ 3-Methylbutanal_C5H10O [extracellular]. 3-methylbutanal transport (extracellular), no gene assigned.
- (S)-3-Methyl-2-oxopentanoate_C6H10O3 [extracellular] ⇌ (S)-3-Methyl-2-oxopentanoate_C6H10O3 [cytoplasm]. 3mop reversible trasport, no gene assigned.
- ethanolamine_C2H7NO [extracellular] ⇌ ethanolamine_C2H7NO [cytoplasm]. ethanolamine transport via diffusion (extracellular), no gene assigned.
- oxaloacetate_C4H4O5 [cytoplasm] ⇌ oxaloacetate_C4H4O5 [extracellular]. Oxaloacetate transport (EC 5.3.2.2), no gene assigned.